purine nucleobases degradation II (anaerobic) in an organism or community that the file does not name
Subsystem of bin.2 (chinnyy/Gapseq_sponge_MAGs), a genome-scale metabolic model of an organism or community that the file does not name. It holds 4 reactions and 2 genes.

reaction | equation | compartment | EC | gene rule | PMID
rxn00907_c0: 5,10-methylenetetrahydrofolate:NADP+ oxidoreductase | NADP + 5-10-Methylenetetrahydrofolate ⇌ NADPH + 5-10-Methenyltetrahydrofolate | cytosol | 1.5.1.5 | contig_16_537593_536877 | -
rxn01211_c0: 5,10-Methenyltetrahydrofolate 5-hydrolase(decyclizing) | H2O + 5-10-Methenyltetrahydrofolate ⇌ H+ + 10-Formyltetrahydrofolate | cytosol | 3.5.4.9 | contig_16_537593_536877 | -
rxn00692_c0: 5,10-Methylenetetrahydrofolate:glycine hydroxymethyltransferase | H2O + Glycine + 5-10-Methylenetetrahydrofolate ⇌ L-Serine + Tetrahydrofolate | cytosol | 2.1.2.1 | contig_16_1382578_1381481 | -
rxn15964_c0: 5,10-methylenetetrahydromethanopterin:glycine hydroxymethyltransferase | L-Serine + H4MPT → H2O + Glycine + 5,10-Methylenetetrahydromethanopterin | cytosol | 2.1.2.1 | contig_16_1382578_1381481 | -